catechol degradation to beta-ketoadipate in an organism or community that the file does not name
Subsystem of C_symbiosum (DriesClose/Validation-PaRMMoSaHN), a genome-scale metabolic model of an organism or community that the file does not name. It holds 8 reactions and 1 gene.

1. 2,5-Dihydro-5-oxofuran-2-acetate lyase (decyclizing) (rxn02782_c0), EC 5.5.1.1
   Muconolactone <=> H+ + cis,cis-Muconate  (cytosol)
   Genes: NOEMGP_17180
   KEGG R03959; MetaNetX MNXR101764

2. muconate cycloisomerase (rxn12678_c0), EC 5.5.1.1
   H+ + cis,cis-Muconate <=> mucolactone  (cytosol)
   Genes: NOEMGP_17180
   KEGG R03959; MetaNetX MNXR101764

3. 2,5-Dihydro-5-oxofuran-2-acetate lyase (decyclizing) (rxn15641_c0), EC 5.5.1.1
   H+ + cis,cis-Muconate <=> (+)-Muconolactone  (cytosol)
   Genes: NOEMGP_17180

4. 2-Hydroxy-2-hydropyrone-4,6-dicarboxylate lyase (decyclizing) (rxn03097_c0), EC 5.5.1.1
   4-Carboxy-2-hydroxymuconate semialdehyde => 2-Hydroxy-2-hydropyrone-4,6-dicarboxylate  (cytosol)
   Genes: NOEMGP_17180
   KEGG R04489; MetaNetX MNXR108921

5. 4-Methylmuconolactone lyase (decyclizing) (rxn03612_c0), EC 5.5.1.7
   4-Methylmuconolactone <=> H+ + 3-Methyl-cis,cis-muconate  (cytosol)
   Genes: NOEMGP_17180
   KEGG R05300; MetaNetX MNXR109464

6. muconate cycloisomerase (rxn16091_c0), EC 5.5.1.1
   H+ + 3-Methyl-cis,cis-muconate <=> 3-Methylmuconolactone  (cytosol)
   Genes: NOEMGP_17180

7. rxn03691 (rxn03691_c0), EC 5.5.1.1
   H+ + 3-Chloro-cis,cis-muconate <=> CO2 + Cl- + Protoanemonin  (cytosol)
   Genes: NOEMGP_17180
   KEGG R05390; MetaNetX MNXR109538

8. 4-fluoromuconolactone lyase (decyclizing) (rxn07904_c0), EC 5.5.1.1
   H+ + 3-Fluoro-cis,cis-muconate <=> 4-Fluoromuconolactone  (cytosol)
   Genes: NOEMGP_17180
   KEGG R08116; MetaNetX MNXR111695